L-phenylalanine biosynthesis I in an organism or community that the file does not name
Subsystem of C_beijerinckii_791 (DriesClose/Validation-PaRMMoSaHN), a genome-scale metabolic model of an organism or community that the file does not name. It holds 6 reactions and 4 genes.

reaction | equation | compartment | EC | gene rule | PMID
rxn00483_c0: L-Tryptophan:2-oxoglutarate aminotransferase | 2-Oxoglutarate + L-Tryptophan <-> L-Glutamate + Indolepyruvate | cytosol | 2.6.1.1, 2.6.1.57, 2.6.1.27 | HFBJIN_09260 or HFBJIN_21080 or HFBJIN_22180 | -
rxn00493_c0: L-Phenylalanine:2-oxoglutarate aminotransferase | 2-Oxoglutarate + L-Phenylalanine <-> L-Glutamate + Phenylpyruvate | cytosol | 2.6.1.1, 2.6.1.57, 2.6.1.27 | HFBJIN_09260 or HFBJIN_21080 or HFBJIN_22180 | -
rxn01947_c0: 5-Hydroxy-L-tryptophan:2-oxoglutarate aminotransferase | 2-Oxoglutarate + 5-Hydroxy-L-tryptophan <-> L-Glutamate + 5-Hydroxyindolepyruvate | cytosol | 2.6.1.1, 2.6.1.57, 2.6.1.27 | HFBJIN_09260 or HFBJIN_21080 or HFBJIN_22180 | -
rxn00490_c0: L-arogenate hydro-lyase (decarboxylating; L-phenylalanine-forming) | H+ + Pretyrosine -> H2O + CO2 + L-Phenylalanine | cytosol | 4.2.1.51 | HFBJIN_23245 | -
rxn01256_c0: Chorismate pyruvatemutase | Chorismate -> Prephenate | cytosol | 5.4.99.5 | HFBJIN_23245 | -
rxn01000_c0: prephenate hydro-lyase (decarboxylating; phenylpyruvate-forming) | H+ + Prephenate -> H2O + CO2 + Phenylpyruvate | cytosol | 4.2.1.51 | HFBJIN_23245 | -